# Monobactam biosynthesis - Bifidobacterium breve DSM 20213 = JCM 1192
KEGG pathway bbrd00261
Organism: Bifidobacterium breve DSM 20213 = JCM 1192 (Prokaryotes > Bacteria > Actinomycetota > Bifidobacterium)
Derived from the reference map by orthology, which does not show that the pathway is active here.
Class: Metabolism > Biosynthesis of other secondary metabolites

Monobactams are beta-lactam antibiotics containing a monocyclic beta-lactam nucleus, which is structurally different from penicillin and cephalosporin core structures with another fused ring. This diagram shows biosynthesis of nocardicin A, a naturally occurring monobactam, via the pentapeptide formed by condensation of L-4-hydroxyphenylglycine (L-pHPG), L-arginine and L-serine. Other naturally occurring monobactams are also shown but the biosynthetic pathway is not yet fully characterized. Sulfazecin and other 3-aminomonobactamic acid derivatives are derived from serine or threonine, and tabtoxinine-beta-lactam is a phytotoxin. Aztreonam, a synthetic monobactam originally isolated as SQ 26,180 from Chromobacterium violaceum, is the first clinically used monobactam.

Reactions
L-Aspartate => 4-Phospho-L-aspartate. ATP + L-Aspartate <=> ADP + 4-Phospho-L-aspartate (R00480, EC 2.7.2.4). Catalysed by aspartate kinase: BBBR_0132.
Pyruvate + L-Aspartate 4-semialdehyde => (2S,4S)-4-Hydroxy-2,3,4,5-tetrahydrodipicolinate. L-Aspartate 4-semialdehyde + Pyruvate <=> (2S,4S)-4-Hydroxy-2,3,4,5-tetrahydrodipicolinate + H2O (R10147, EC 4.3.3.7). Catalysed by 4-hydroxy-tetrahydrodipicolinate synthase: BBBR_0144, BBBR_0432.
(2S,4S)-4-Hydroxy-2,3,4,5-tetrahydrodipicolinate => 2,3,4,5-Tetrahydrodipicolinate. 2,3,4,5-Tetrahydrodipicolinate + NAD+ + H2O <=> (2S,4S)-4-Hydroxy-2,3,4,5-tetrahydrodipicolinate + NADH + H+ (R04198, EC 1.17.1.8). Catalysed by 4-hydroxy-tetrahydrodipicolinate reductase: BBBR_0431.
(2S,4S)-4-Hydroxy-2,3,4,5-tetrahydrodipicolinate => 2,3,4,5-Tetrahydrodipicolinate. 2,3,4,5-Tetrahydrodipicolinate + NADP+ + H2O <=> (2S,4S)-4-Hydroxy-2,3,4,5-tetrahydrodipicolinate + NADPH + H+ (R04199, EC 1.17.1.8). Catalysed by 4-hydroxy-tetrahydrodipicolinate reductase: BBBR_0431.

Other genes on the map
BBBR_0134: aspartate-semialdehyde dehydrogenase [K00133; EC 1.2.1.11]
